A KEGG organism pathway
Organism: Methanobrevibacter sp. TLL-48-HuF1 (Prokaryotes > Archaea > Methanobacteriota > Methanobrevibacter)
Derived from the reference map by orthology, which does not show that the pathway is active here.

[Reactions]
UDP-glucose <=> UDP-glucuronate. UDP-glucose + H2O + 2 NAD+ <=> UDP-glucuronate + 2 NADH + 2 H+ (R00286, EC 1.1.1.22). Catalysed by UDPglucose 6-dehydrogenase: K4897_08940.
D-Glucose 1-phosphate => UDP-glucose. UTP + D-Glucose 1-phosphate <=> Diphosphate + UDP-glucose (R00289, EC 2.7.7.9). Catalysed by UTP--glucose-1-phosphate uridylyltransferase: galU (K4897_08915).
D-Ribitol 5-phosphate <=> D-Ribulose 5-phosphate. D-Ribitol 5-phosphate + NADP+ <=> D-Ribulose 5-phosphate + NADPH + H+ (R01525, EC 1.1.1.405). Catalysed by ribitol-5-phosphate 2-dehydrogenase (NADP+): K4897_02400.
D-Ribitol 5-phosphate <=> CDP-ribitol. CTP + D-Ribitol 5-phosphate <=> Diphosphate + CDP-ribitol (R02921, EC 2.7.7.40). Catalysed by D-ribitol-5-phosphate cytidylyltransferase: K4897_02405, K4897_08565.

The pathway described above: Pentose and glucuronate interconversions - Methanobrevibacter sp. TLL-48-HuF1
KEGG pathway metv00040
Class: Metabolism > Carbohydrate metabolism
